One subsystem of Oscillatoria-nigro-viridis (paromita98/RECONSTRUCTION-OF-GENOME-SCALE-METABOLIC-MODEL), a genome-scale metabolic model of an organism or community that the file does not name: 3 reactions and 2 genes.

1. Uroporphyrinogen-III carboxy-lyase, EC 4.1.1.37
   4 H+ + UroporphyrinogenIII => 4 CO2 + CoproporphyrinogenIII  (cytosol)
   Genes: NC_019729_1_5462062_5463066

2. coproporphyrinogen-III:S-adenosyl-L-methionine oxidoreductase(decarboxylating), EC 1.3.98.3
   2 S-Adenosyl-L-methionine + CoproporphyrinogenIII => 2 CO2 + 2 L-Methionine + ProtoporphyrinogenIX + 2 5'-Deoxyadenosine  (cytosol)
   Genes: NC_019729_1_1661726_1660764

3. Uroporphyrinogen I carboxy-lyase, EC 4.1.1.37
   4 H+ + UroporphyrinogenI => 4 CO2 + CoproporphyrinogenI  (cytosol)
   Genes: NC_019729_1_5462062_5463066

Subsystem: heme b biosynthesis II (oxygen-independent)